EMBL GEMs Bordetella hinzii F582: Glycine, serine, alanine, and threonine metabolism
Organism: Bordetella hinzii F582
3 reactions and 3 genes.
The model file names no subsystems; reactions are grouped by the subsystem or pathway that their identifiers have in BiGG, VMH, KEGG or MetaCyc, so a group may be only a fragment of its pathway.

1. HSDx, EC 1.1.1.3
   L-Homoserine + NAD+ <-> L-Aspartate 4-semialdehyde + H+ + NADH  (cytosol)
   Genes: EL326_RS07515 [WP_029579680_1]

2. L-allo-Threonine Aldolase, EC 4.1.2.5
   L-Allo-threonine -> Acetaldehyde + Glycine  (cytosol)
   Genes: WP_029578095.1 or WP_029578678.1

3. Threonine aldolase, EC 4.1.2.5
   L-Threonine -> Acetaldehyde + Glycine  (cytosol)
   Genes: WP_029578095.1 or WP_029578678.1

Genes: EL326_RS07515, WP_029578095.1, WP_029578678.1